One subsystem of blankName (saracardoso/Metabolic_Models), a genome-scale metabolic model of Homo sapiens: 19 reactions and 15 genes.

1. MAR04715, EC 2.7.1.33, 2.7.1.34
   ATP + pantetheine → ADP + H+ + phosphopantetheine  (mitochondria)
   Genes: PANK3 or PANK2 or PANK1 or PANK4
   Evidence: PMID 13163064, 15105273, 15659606 Closed in the default model.

2. MAR04734, EC 2.7.7.3
   ATP + H+ + phosphopantetheine → dephospho-CoA + PPi  (mitochondria)
   Genes: COASY
   Evidence: PMID 11923312, 11994049, 13163064, 15893380 Closed in the default model.

3. MAR04058, EC 2.7.1.24
   ATP + dephospho-CoA → ADP + CoA + H+  (mitochondria)
   Genes: COASY
   Evidence: PMID 11923312, 11994049, 13163064, 15893380 Closed in the default model.

4. MAR04731, EC 2.7.1.33
   (R)-4-phosphopantothenoyl-cysteine + ADP + H+ → ATP + N-pantothenoylcysteine  (mitochondria)
   Genes: PANK3 or PANK2 or PANK1 or PANK4
   Evidence: PMID 10625688, 13630913, 15105273, 15659606, 16040613 Closed in the default model.

5. MAR04733, EC 4.1.1.36
   (R)-4-phosphopantothenoyl-cysteine + H+ → CO2 + phosphopantetheine  (mitochondria)
   Genes: PPCDC
   Evidence: PMID 11923312, 13630913, 15893380, 4459135, 6061681 Closed in the default model.

6. MAR07731, EC 3.1.3.2
   CoA + H2O → dephospho-CoA + Pi  (lysosome)
   Genes: ACP2

7. MAR03871, EC 2.7.1.24
   ATP + dephospho-CoA → ADP + CoA + H+  (cytosol)
   Genes: COASY
   Evidence: PMID 11923312, 11994049, 13163064, 15893380

8. MAR04498, EC 3.1.4.14
   [ACP] + H2O → apo-[ACP] + H+ + phosphopantetheine  (cytosol)
   Evidence: PMID 220505, 5671058

9. MAR04500, EC 2.7.8.-
   apo-[ACP] + CoA → [ACP] + H+ + PAP  (cytosol)
   Genes: AASDHPPT
   Evidence: PMID 12815048, 4561013

10. MAR04727, EC 2.7.7.3
   ATP + H+ + phosphopantetheine ⇌ dephospho-CoA + PPi  (cytosol)
   Genes: COASY
   Evidence: PMID 11923312, 11994049, 13163064, 15893380

11. MAR04732, EC 3.6.1.9
   dephospho-CoA + H2O → AMP + 2 H+ + phosphopantetheine  (cytosol)
   Genes: ENPP3 or ENPP1
   Evidence: PMID 11579996, 11946484 Closed in the default model.

12. MAR08792
   H2O + phosphopantetheine → pantetheine + Pi  (cytosol) Closed in the default model.

13. MAR04714, EC 2.7.1.33, 2.7.1.34
   ATP + pantetheine → ADP + H+ + phosphopantetheine  (cytosol)
   Genes: PANK3 or PANK2 or PANK1 or PANK4
   Evidence: PMID 13163064, 15105273, 15659606 Closed in the default model.

14. MAR04717, EC 3.5.1.92
   H2O + pantetheine → cysteamine + pantothenate  (cytosol)
   Genes: VNN1 or VNN2
   Evidence: PMID 13163064 Closed in the default model.

15. MAR04718, EC 2.7.1.33
   ATP + pantothenate → ADP + D-4-phosphopantothenate + H+  (cytosol)
   Genes: PANK3 or PANK2 or PANK1 or PANK4
   Evidence: PMID 10625688, 11923312, 13630913, 15105273, 15659606, 15893380, 16040613, 17242360, 2995137, 2999132, 4337331, 7084227

16. MAR04723, EC 6.3.2.5
   CTP + cysteine + D-4-phosphopantothenate → (R)-4-phosphopantothenoyl-cysteine + CMP + H+ + PPi  (cytosol)
   Genes: PPCS
   Evidence: PMID 11923312, 12906824, 15893380

17. MAR04725, EC 4.1.1.36
   (R)-4-phosphopantothenoyl-cysteine + H+ → CO2 + phosphopantetheine  (cytosol)
   Genes: PPCDC
   Evidence: PMID 11923312, 13630913, 15893380, 4459135, 6061681

18. MAR04730, EC 2.7.1.33
   (R)-4-phosphopantothenoyl-cysteine + ADP + H+ → ATP + N-pantothenoylcysteine  (cytosol)
   Genes: PANK3 or PANK2 or PANK1 or PANK4
   Evidence: PMID 10625688, 13630913, 15105273, 15659606, 16040613 Closed in the default model.

19. MAR04716, EC 4.1.1.30
   H+ + N-pantothenoylcysteine → CO2 + pantetheine  (cytosol)
   Genes: GCDH or SYCE2
   Evidence: PMID 13163064 Closed in the default model.

Subsystem: Pantothenate and CoA biosynthesis